Tepidimicrobiaceae_MAG_07__testmultiplegenomes_RAST_fbamodel_SEED_model (TheMEMOLab/SalmonMicrobialGenomeAtlas_SMGA), a genome-scale metabolic model of an organism or community that the file does not name: subsystems with one or two reactions
The model file names no subsystems; reactions are grouped by the subsystem or pathway that their identifiers have in BiGG, VMH, KEGG or MetaCyc, so a group may be only a fragment of its pathway.

Taurine and hypotaurine metabolism
1. ATP:acetate phosphotransferase (rxn00225_c0), EC 2.7.2.1, 2.7.2.15
   ATP + Acetate <=> ADP + Acetylphosphate  (cytosol_0)
   Genes: Tepidimicrobiaceae_MAG_07__testmultiplegenomes.RAST.CDS.1911 or Tepidimicrobiaceae_MAG_07__testmultiplegenomes.RAST.CDS.2340

Citrate cycle (TCA cycle)
1. Pyruvate:carbon-dioxide ligase (ADP-forming) (rxn00250_c0), EC 6.4.1.1
   ATP + Pyruvate + H2CO3 <=> ADP + Phosphate + Oxaloacetate + H+  (cytosol_0)
   Genes: Tepidimicrobiaceae_MAG_07__testmultiplegenomes.RAST.CDS.3407
2. 2-oxoglutarate:ferredoxin oxidoreductase (decarboxylating) (rxn14048_c0), EC 1.2.7.3
   CoA + 2-Oxoglutarate + 2 Oxidizedferredoxin => CO2 + H+ + Succinyl-CoA + 2 Reducedferredoxin  (cytosol_0)
   Genes: (Tepidimicrobiaceae_MAG_07__testmultiplegenomes.RAST.CDS.2157 or Tepidimicrobiaceae_MAG_07__testmultiplegenomes.RAST.CDS.3403 or Tepidimicrobiaceae_MAG_07__testmultiplegenomes.RAST.CDS.2189) or (Tepidimicrobiaceae_MAG_07__testmultiplegenomes.RAST.CDS.2157 or Tepidimicrobiaceae_MAG_07__testmultiplegenomes.RAST.CDS.3405 or Tepidimicrobiaceae_MAG_07__testmultiplegenomes.RAST.CDS.2187) or (Tepidimicrobiaceae_MAG_07__testmultiplegenomes.RAST.CDS.3406 or Tepidimicrobiaceae_MAG_07__testmultiplegenomes.RAST.CDS.2186) or (Tepidimicrobiaceae_MAG_07__testmultiplegenomes.RAST.CDS.3404 or Tepidimicrobiaceae_MAG_07__testmultiplegenomes.RAST.CDS.2188)

Phenylalanine metabolism
1. acetaldehyde:NAD+ oxidoreductase (CoA-acetylating) (rxn00171_c0), EC 1.2.1.10
   NAD + CoA + Acetaldehyde <=> NADH + Acetyl-CoA + H+  (cytosol_0)
   Genes: (Tepidimicrobiaceae_MAG_07__testmultiplegenomes.RAST.CDS.2342 or Tepidimicrobiaceae_MAG_07__testmultiplegenomes.RAST.CDS.3598 or Tepidimicrobiaceae_MAG_07__testmultiplegenomes.RAST.CDS.3525 or Tepidimicrobiaceae_MAG_07__testmultiplegenomes.RAST.CDS.1259) or Tepidimicrobiaceae_MAG_07__testmultiplegenomes.RAST.CDS.2342
2. L-Phenylalanine:2-oxoglutarate aminotransferase (rxn00493_c0), EC 2.6.1.1, 2.6.1.5, 2.6.1.57
   2-Oxoglutarate + L-Phenylalanine <=> L-Glutamate + Phenylpyruvate  (cytosol_0)
   Genes: Tepidimicrobiaceae_MAG_07__testmultiplegenomes.RAST.CDS.4185 or (Tepidimicrobiaceae_MAG_07__testmultiplegenomes.RAST.CDS.3380 or Tepidimicrobiaceae_MAG_07__testmultiplegenomes.RAST.CDS.3622)

Riboflavin metabolism
1. ATP:riboflavin 5'-phosphotransferase (rxn00392_c0), EC 2.7.1.26
   ATP + Riboflavin <=> ADP + FMN + H+  (cytosol_0)
   Genes: Tepidimicrobiaceae_MAG_07__testmultiplegenomes.RAST.CDS.3358
2. ATP:FMN adenylyltransferase (rxn00122_c0), EC 2.7.7.2
   ATP + FMN => PPi + FAD  (cytosol_0)
   Genes: Tepidimicrobiaceae_MAG_07__testmultiplegenomes.RAST.CDS.3358

Carbon fixation in photosynthetic organisms
1. Sedoheptulose 1,7-bisphosphate D-glyceraldehyde-3-phosphate-lyase (rxn01334_c0), EC 4.1.2.-, 4.1.2.13
   Sedoheptulose 1,7-bisphosphate <=> Glycerone-phosphate + D-Erythrose4-phosphate  (cytosol_0)
   Genes: Tepidimicrobiaceae_MAG_07__testmultiplegenomes.RAST.CDS.3147
2. D Fructose 6 phosphate D glyceraldehyde 3 phosphate glycolaldehyde transferase (rxn00785_c0), EC 2.2.1.1
   D-fructose-6-phosphate + Glyceraldehyde3-phosphate <=> D-Xylulose5-phosphate + D-Erythrose4-phosphate  (cytosol_0)
   Genes: (Tepidimicrobiaceae_MAG_07__testmultiplegenomes.RAST.CDS.4052 or Tepidimicrobiaceae_MAG_07__testmultiplegenomes.RAST.CDS.2825) or Tepidimicrobiaceae_MAG_07__testmultiplegenomes.RAST.CDS.4053

Galactose metabolism
1. ATP:D-tagatose-6-phosphate 1-phosphotransferase (rxn02314_c0), EC 2.7.1.11, 2.7.1.144, 2.7.1.56
   ATP + D-Tagatose 6-phosphate <=> ADP + H+ + D-Tagatose 1,6-biphosphate  (cytosol_0)
   Genes: Tepidimicrobiaceae_MAG_07__testmultiplegenomes.RAST.CDS.2801
2. UDPglucose 4-epimerase (rxn00214_c0), EC 5.1.3.2
   UDP-glucose <=> UDP-galactose  (cytosol_0)
   Genes: Tepidimicrobiaceae_MAG_07__testmultiplegenomes.RAST.CDS.2775 or Tepidimicrobiaceae_MAG_07__testmultiplegenomes.RAST.CDS.1996

superoxide radicals degradation
1. Superoxide:superoxide oxidoreductase (rxn00206_c0), EC 1.15.1.1
   O2 + H2O2 => 2 H+ + 2 O2-  (cytosol_0)
   Genes: Tepidimicrobiaceae_MAG_07__testmultiplegenomes.RAST.CDS.3153

Butanoate metabolism
1. rxn02527 (rxn02527_c0), EC 1.1.1.-
   NADH + H+ + Butanal => NAD + n-Butanol  (cytosol_0)
   Genes: Tepidimicrobiaceae_MAG_07__testmultiplegenomes.RAST.CDS.1474
2. Acetoacetate:CoA ligase (AMP-forming) (rxn00988_c0), EC 6.2.1.16
   ATP + CoA + Acetoacetate => PPi + AMP + H+ + Acetoacetyl-CoA  (cytosol_0)
   Genes: Tepidimicrobiaceae_MAG_07__testmultiplegenomes.RAST.CDS.3089

ATP biosynthesis
1. F1 ATPase (rxn08173_c0), EC 3.6.3.14, 7.1.2.2
   ADP [cytosol_0] + Phosphate [cytosol_0] + 4 H+ [extracellular_0] <=> H2O [cytosol_0] + ATP [cytosol_0] + 3 H+ [cytosol_0]
   Genes: Tepidimicrobiaceae_MAG_07__testmultiplegenomes.RAST.CDS.2113 or (Tepidimicrobiaceae_MAG_07__testmultiplegenomes.RAST.CDS.2109 and Tepidimicrobiaceae_MAG_07__testmultiplegenomes.RAST.CDS.2107 and (Tepidimicrobiaceae_MAG_07__testmultiplegenomes.RAST.CDS.2215 or Tepidimicrobiaceae_MAG_07__testmultiplegenomes.RAST.CDS.2110) and Tepidimicrobiaceae_MAG_07__testmultiplegenomes.RAST.CDS.2108) or Tepidimicrobiaceae_MAG_07__testmultiplegenomes.RAST.CDS.2114

superpathway of methylglyoxal degradation
1. D-lactate dehydrogenase (rxn08783_c0), EC 1.1.-.-, 1.1.2.4, 1.1.5.-
   D-Lactate + Ubiquinone-8 => Pyruvate + Ubiquinol-8  (cytosol_0)
   Genes: Tepidimicrobiaceae_MAG_07__testmultiplegenomes.RAST.CDS.4184

sedoheptulose bisphosphate bypass
1. ATP:Sedoheptulose 7-phosphate 1-phosphotransferase (rxn01343_c0), EC 2.7.1.11
   ATP + Sedoheptulose7-phosphate => ADP + H+ + Sedoheptulose 1,7-bisphosphate  (cytosol_0)
   Genes: Tepidimicrobiaceae_MAG_07__testmultiplegenomes.RAST.CDS.2801

methanogenesis from H2 and CO2
1. rxn46184_c0, EC 1.2.7.12
   H2O + Formyl-methanofurans + 2 Oxidizedferredoxin <=> CO2 + H+ + Methanofurans + 2 Reducedferredoxin  (cytosol_0)
   Genes: Tepidimicrobiaceae_MAG_07__testmultiplegenomes.RAST.CDS.3539

S-adenosyl-L-methionine cycle I
1. S ribosylhomocysteine lyase (rxn05958_c0), EC 4.4.1.21
   S-Ribosylhomocysteine => Homocysteine + 4-5-dihydroxy-2-3-pentanedione  (cytosol_0)
   Genes: Tepidimicrobiaceae_MAG_07__testmultiplegenomes.RAST.CDS.4032

poly(ribitol phosphate) wall teichoic acid biosynthesis I (B. subtilis)
1. UDP N acetyl D mannosamine N acetyl beta D glucosaminyldiphosphoundecaprenol beta 1 4 N acetylmannosaminyltransferase (rxn03852_c0), EC 2.4.1.187
   UDP-N-acetyl-D-mannosamine + Undecaprenyl diphospho N-acetyl-glucosamine <=> UDP + N-Acetyl-beta-D-mannosaminyl-1,4-N-acetyl-D- glucosaminyldiphosphoundecaprenol  (cytosol_0)
   Genes: Tepidimicrobiaceae_MAG_07__testmultiplegenomes.RAST.CDS.4055 or Tepidimicrobiaceae_MAG_07__testmultiplegenomes.RAST.CDS.4048

Cyanoamino acid metabolism
1. (5-Glutamyl)-peptide:amino-acid 5-glutamyltransferase (rxn02791_c0), EC 2.3.2.2
   L-Glutamate + L-3-Cyanoalanine <=> H2O + gamma-Glutamyl-beta-cyanoalanine  (cytosol_0)
   Genes: Tepidimicrobiaceae_MAG_07__testmultiplegenomes.RAST.CDS.2075

Propanoate metabolism
1. S methylmalonyl CoA carboxy lyase propanoyl CoA forming (rxn00672_c0), EC 4.1.1.41, 4.1.1.94, 7.2.4.3
   H+ + D-methylmalonyl-CoA => CO2 + Propionyl-CoA  (cytosol_0)
   Genes: Tepidimicrobiaceae_MAG_07__testmultiplegenomes.RAST.CDS.3456
2. Propane-1,3-diol:NAD+ 1-oxidoreductase (rxn01710_c0), EC 1.1.1.1, 1.1.1.202
   NADH + H+ + Propanal <=> NAD + Optal  (cytosol_0)
   Genes: Tepidimicrobiaceae_MAG_07__testmultiplegenomes.RAST.CDS.2342 or Tepidimicrobiaceae_MAG_07__testmultiplegenomes.RAST.CDS.1259 or Tepidimicrobiaceae_MAG_07__testmultiplegenomes.RAST.CDS.3525 or Tepidimicrobiaceae_MAG_07__testmultiplegenomes.RAST.CDS.3598

L-lysine biosynthesis I
1. L Aspartate 4 semialdehyde hydro lyase adding pyruvate and cyclizing (rxn01644_c0), EC 4.2.1.52
   Pyruvate + L-Aspartate4-semialdehyde => 2 H2O + H+ + Dihydrodipicolinate  (cytosol_0)
   Genes: Tepidimicrobiaceae_MAG_07__testmultiplegenomes.RAST.CDS.3706

Pentose and glucuronate interconversions
1. UTP:alpha-D-glucose-1-phosphate uridylyltransferase (rxn00213_c0), EC 2.7.7.9
   UTP + Glucose-1-phosphate => PPi + UDP-glucose  (cytosol_0)
   Genes: Tepidimicrobiaceae_MAG_07__testmultiplegenomes.RAST.CDS.2774 or Tepidimicrobiaceae_MAG_07__testmultiplegenomes.RAST.CDS.4167
2. L-Arabitol:NADP+ 1-oxidoreductase (rxn01291_c0), EC 1.1.1.21
   NADP + L-Lyxitol <=> NADPH + H+ + L-Arabinose  (cytosol_0)
   Genes: Tepidimicrobiaceae_MAG_07__testmultiplegenomes.RAST.CDS.4205

Lipoic acid metabolism
1. ATP:lipoate adenylyltransferase (rxn07584_c0), EC 2.7.7.63
   ATP + Lipoate => PPi + Lipoyl-AMP  (cytosol_0)
   Genes: Tepidimicrobiaceae_MAG_07__testmultiplegenomes.RAST.CDS.2007 or Tepidimicrobiaceae_MAG_07__testmultiplegenomes.RAST.CDS.3193
2. ATP:lipoate adenylyltransferase (rxn15699_c0), EC 2.7.7.63
   ATP + (R)-Lipoic acid => PPi + Lipoyl-AMP  (cytosol_0)
   Genes: Tepidimicrobiaceae_MAG_07__testmultiplegenomes.RAST.CDS.3193 or Tepidimicrobiaceae_MAG_07__testmultiplegenomes.RAST.CDS.2007

Sulfur metabolism
1. thiosulfate:cyanide sulfurtranserase (rxn01416_c0), EC 2.8.1.1
   HCN + H2S2O3 <=> H+ + Sulfite + Thiocyanate  (cytosol_0)
   Genes: Tepidimicrobiaceae_MAG_07__testmultiplegenomes.RAST.CDS.2614
2. adenosine 3 5 bisphosphate sulfite oxidized thioredoxin oxidoreductase 3 phosphoadenosine 5 phosphosulfate forming (rxn05239_c0), EC 1.8.4.8
   3-phosphoadenylylsulfate + trdrd => Adenosine 3-5-bisphosphate + H+ + Sulfite + trdox  (cytosol_0)
   Genes: Tepidimicrobiaceae_MAG_07__testmultiplegenomes.RAST.CDS.3274 or Tepidimicrobiaceae_MAG_07__testmultiplegenomes.RAST.CDS.3084

Biotin metabolism
1. Biotin:CoA ligase (AMP-forming) (rxn00792_c0), EC 6.2.1.11, 6.3.4.10, 6.3.4.11
   ATP + BIOT => PPi + Biotinyl-5-AMP  (cytosol_0)
   Genes: Tepidimicrobiaceae_MAG_07__testmultiplegenomes.RAST.CDS.3233
2. Biotinyl-5'-AMP:apo-[carboxylase] ligase (AMP-forming) (rxn06864_c0), EC 6.3.4.10, 6.3.4.11, 6.3.4.15
   Biotinyl-5-AMP + Apo-[carboxylase] <=> AMP + H+ + Holo-[carboxylase]  (cytosol_0)
   Genes: Tepidimicrobiaceae_MAG_07__testmultiplegenomes.RAST.CDS.3233

Lysine degradation
1. 6-Amino-2-oxohexanoate cyclation (rxn02916_c0)
   2-Oxo-6-aminocaproate => H2O + H+ + delta1-Piperideine-2-carboxylate  (cytosol_0)
   Genes: unknown gene

rubber biosynthesis
1. Farnesyl diphosphate Isopentenyl diphosphate farnesyl cistransferase (rxn03843_c0), EC 2.5.1.-
   Isopentenyldiphosphate + Farnesyldiphosphate => PPi + H+ + trans,trans,cis-Geranylgeranyl diphosphate  (cytosol_0)
   Genes: Tepidimicrobiaceae_MAG_07__testmultiplegenomes.RAST.CDS.3240 or Tepidimicrobiaceae_MAG_07__testmultiplegenomes.RAST.CDS.2170

glycerol degradation V
1. Phosphoenolpyruvate:glycerone phosphotransferase (rxn00745_c0), EC 2.7.1.121
   Phosphoenolpyruvate + Glycerone <=> Pyruvate + Glycerone-phosphate  (cytosol_0)
   Genes: Tepidimicrobiaceae_MAG_07__testmultiplegenomes.RAST.CDS.2178

D-Alanine metabolism
1. alanine racemase (rxn00283_c0), EC 5.1.1.1
   L-Alanine <=> D-Alanine  (cytosol_0)
   Genes: (Tepidimicrobiaceae_MAG_07__testmultiplegenomes.RAST.CDS.4066 or Tepidimicrobiaceae_MAG_07__testmultiplegenomes.RAST.CDS.4065) or Tepidimicrobiaceae_MAG_07__testmultiplegenomes.RAST.CDS.2120
2. D-AlanineD-Alanine ligase (ADP-forming) (rxn00851_c0), EC 6.3.2.4
   ATP + 2 D-Alanine => ADP + Phosphate + H+ + Ala-Ala  (cytosol_0)
   Genes: Tepidimicrobiaceae_MAG_07__testmultiplegenomes.RAST.CDS.3637 or Tepidimicrobiaceae_MAG_07__testmultiplegenomes.RAST.CDS.1748

Valine, leucine and isoleucine biosynthesis
1. 2-Oxo-4-methyl-3-carboxypentanoate decarboxylation (rxn01208_c0)
   H+ + 2-isopropyl-3-oxosuccinate => CO2 + 4MOP  (cytosol_0)
   Genes: unknown gene

Tryptophan metabolism
1. rxn02989 (rxn02989_c0)
   2-Amino-3-carboxymuconate semialdehyde => H2O + Quinolinate  (cytosol_0)
   Genes: unknown gene

ophiobolin F biosynthesis
1. geranylgeranyl diphosphate isopentenyl diphosphate transtransferase (rxn05287_c0), EC 2.5.1.81
   Isopentenyldiphosphate + Geranylgeranyl diphosphate => PPi + H+ + pendp  (cytosol_0)
   Genes: Tepidimicrobiaceae_MAG_07__testmultiplegenomes.RAST.CDS.1958

enterobacterial common antigen biosynthesis
1. UDP N acetyl D glucosamine undecaprenyl phosphate N acetyl D glucosamine phosphotransferase (rxn08040_c0), EC 2.7.8.33
   UDP-N-acetylglucosamine + Undecaprenylphosphate <=> UMP + Undecaprenyl diphospho N-acetyl-glucosamine  (cytosol_0)
   Genes: Tepidimicrobiaceae_MAG_07__testmultiplegenomes.RAST.CDS.3422 or Tepidimicrobiaceae_MAG_07__testmultiplegenomes.RAST.CDS.2119

Selenocompound metabolism
1. ATP:selenide, water phosphotransferase (rxn02569_c0), EC 2.7.9.3
   H2O + ATP + Selenide => Phosphate + AMP + 2 H+ + Selenophosphate  (cytosol_0)
   Genes: Tepidimicrobiaceae_MAG_07__testmultiplegenomes.RAST.CDS.1987

Benzoate degradation
1. 4-Carboxymuconolactone carboxy-lyase (rxn02483_c0), EC 4.1.1.44
   H+ + 4-Carboxymuconolactone => CO2 + 3-oxoadipate-enol-lactone  (cytosol_0)
   Genes: Tepidimicrobiaceae_MAG_07__testmultiplegenomes.RAST.CDS.2338 or Tepidimicrobiaceae_MAG_07__testmultiplegenomes.RAST.CDS.2339

long-chain fatty acid activation
1. acyl coenzyme A ligase (rxn09449_c0), EC 6.2.1.3
   ATP + CoA + ocdca => PPi + AMP + H+ + strcoa  (cytosol_0)
   Genes: Tepidimicrobiaceae_MAG_07__testmultiplegenomes.RAST.CDS.3089
2. acyl coenzyme A ligase (rxn05736_c0), EC 6.2.1.3
   ATP + CoA + Myristic acid => PPi + AMP + H+ + Myristoyl-CoA  (cytosol_0)
   Genes: Tepidimicrobiaceae_MAG_07__testmultiplegenomes.RAST.CDS.3089

9-decynoate biosynthesis
1. acyl-[acyl-carrier-protein] synthetase  (n-C10:0) (rxn08021_c0), EC 6.2.1.20
   ATP + Decanoate + ACP => PPi + AMP + H+ + Decanoyl-ACP  (cytosol_0)
   Genes: Tepidimicrobiaceae_MAG_07__testmultiplegenomes.RAST.CDS.1915 or Tepidimicrobiaceae_MAG_07__testmultiplegenomes.RAST.CDS.3318

muropeptide degradation
1. L-alanyl-gamma-glutamate epimerase (rxn08100_c0), EC 5.1.1.-, 5.1.1.20
   L-alanine-D-glutamate <=> L-alanine-L-glutamate  (cytosol_0)
   Genes: Tepidimicrobiaceae_MAG_07__testmultiplegenomes.RAST.CDS.3262

thiamine diphosphate biosynthesis I (E. coli)
1. thiamin phosphate synthase (rxn23043_c0), EC 2.5.1.3
   2 H+ + 4-Amino-2-methyl-5-diphosphomethylpyrimidine + (2R,5Z)-4-methyl-5-[2-(phosphonatooxy)ethylidene]-2,5-dihydro-1,3-thiazole-2-carboxylate => CO2 + PPi + Thiamine phosphate  (cytosol_0)
   Genes: Tepidimicrobiaceae_MAG_07__testmultiplegenomes.RAST.CDS.2516

L-lysine degradation VII
1. RXN-8243 (rxn24718_c0)
   H2O2 + 2-Oxo-6-aminocaproate => H2O + CO2 + 5-Aminopentanoate  (cytosol_0)
   Genes: unknown gene

cytidylyl molybdenum cofactor biosynthesis
1. molybdenum cofactor cytidylyltransferase (rxn26361_c0), EC 2.7.7.76
   CTP + Mo-molybdopterin <=> PPi + MCD  (cytosol_0)
   Genes: Tepidimicrobiaceae_MAG_07__testmultiplegenomes.RAST.CDS.3472

prenylated FMNH2 biosynthesis
1. rxn46694_c0, EC 2.5.1.129
   FMNH2 + DMAP <=> Phosphate + 3,3,4,5-tetramethyl-7-[(2S,3S,4R)-2,3,4-trihydroxy-5-(phosphonatooxy)pentyl]-2,3-dihydro-1H,7H-naphtho[1,8-fg]pteridine-9,11(8H,10H)-dione  (cytosol_0)
   Genes: Tepidimicrobiaceae_MAG_07__testmultiplegenomes.RAST.CDS.1929

pyruvate fermentation to acetate and lactate I
1. pyruvate:NAD+ 2-oxidoreductase (CoA-acetylating) (rxn00154_c0), EC 1.2.1.-, 1.2.1.M10, 1.2.4.1
   NAD + CoA + Pyruvate => NADH + CO2 + Acetyl-CoA  (cytosol_0)
   Genes: Tepidimicrobiaceae_MAG_07__testmultiplegenomes.RAST.CDS.2600

S-methyl-5'-thioadenosine degradation III
1. S methyl 5 thioadenosine amidohydrolase (rxn16503_c0), EC 3.5.4.31
   H2O + H+ + 5-Methylthioadenosine => NH3 + 5'-Deoxy-5'-methylthioinosine  (cytosol_0)
   Genes: Tepidimicrobiaceae_MAG_07__testmultiplegenomes.RAST.CDS.4069 or (Tepidimicrobiaceae_MAG_07__testmultiplegenomes.RAST.CDS.2058 or Tepidimicrobiaceae_MAG_07__testmultiplegenomes.RAST.CDS.4069)

methylerythritol phosphate pathway I
1. rxn43581_c0, EC 1.17.7.3
   H2O + 1-Hydroxy-2-methyl-2-butenyl 4-diphosphate + Oxidized-flavodoxins <=> 2 H+ + 2-C-methyl-D-erythritol2-4-cyclodiphosphate + Reduced-flavodoxins  (cytosol_0)
   Genes: Tepidimicrobiaceae_MAG_07__testmultiplegenomes.RAST.CDS.2167

iron reduction and absorption
1. Fe2 plus NAD plus oxidoreductase (rxn00068_c0), EC 1.16.1.7
   NAD + 2 Fe2+ + H+ <=> 2 fe3 + NADH  (cytosol_0)
   Genes: unknown gene

Lipid A-core biosynthesis (E. coli K-12)
1. heptosyltransferase I (LPS core synthesis) (rxn08710_c0), EC 2.4.-.-
   3 H+ + kdo2-lipid a + ADP-L-glycero-D-manno-heptose => ADP + heptosyl-kdo2-lipidA  (cytosol_0)
   Genes: unknown gene
2. heptosyltransferase II (LPS core synthesis) (rxn08711_c0), EC 2.-.-.-
   heptosyl-kdo2-lipidA + ADP-L-glycero-D-manno-heptose => heptosyl-heptosyl-kdo2-lipidA + ADP  (cytosol_0)
   Genes: unknown gene

(aminomethyl)phosphonate degradation
1. diphosphate phosphohydrolase (rxn00001_c0), EC 3.6.1.1
   PPi + H2O => 2 Phosphate + H+  (cytosol_0)
   Genes: unknown gene

Synthesis and degradation of ketone bodies
1. acetyl CoA acetoacetyl CoA C acetyltransferase thioester hydrolysing carboxymethyl forming (rxn01454_c0), EC 2.3.3.10, 4.1.3.5
   Acetyl-CoA + H2O + Acetoacetyl-CoA => HMG-CoA + H+ + CoA  (cytosol_0)
   Genes: unknown gene